# Cardiolipin Biosynthesis CL(8:0/19:0/21:0/22:0) (SMP0245249)

Organism: Homo sapiens
Category: Metabolite Pathway / Metabolic

## Description
Cardiolipin (CL) is an important component of the inner mitochondrial membrane where it constitutes about 20% of the total lipid composition. It is essential for the optimal function of numerous enzymes that are involved in mitochondrial energy metabolism (Wikipedia). Cardiolipin biosynthesis occurs mainly in the mitochondria, but there also exists an alternative synthesis route for CDP-diacylglycerol that takes place in the endoplasmic reticulum. This second route may supplement this pathway. All membrane-localized enzymes are coloured dark green in the image. First, dihydroxyacetone phosphate (or glycerone phosphate) from glycolysis is used by the cytosolic enzyme glycerol-3-phosphate dehydrogenase [NAD(+)] to synthesize sn-glycerol 3-phosphate. Second, the mitochondrial outer membrane enzyme glycerol-3-phosphate acyltransferase esterifies an acyl-group to the sn-1 position of sn-glycerol 3-phosphate to form 1-acyl-sn-glycerol 3-phosphate (lysophosphatidic acid or LPA). Third, the enzyme 1-acyl-sn-glycerol-3-phosphate acyltransferase converts LPA into phosphatidic acid (PA or 1,2-diacyl-sn-glycerol 3-phosphate) by esterifying an acyl-group to the sn-2 position of the glycerol backbone. PA is then transferred to the inner mitochondrial membrane to continue cardiolipin synthesis. Fourth, magnesium-dependent phosphatidate cytidylyltransferase catalyzes the conversion of PA into CDP-diacylglycerol. Fifth, CDP-diacylglycerol--glycerol-3-phosphate 3-phosphatidyltransferase synthesizes phosphatidylglycerophosphate (PGP). Sixth, phosphatidylglycerophosphatase and protein-tyrosine phosphatase dephosphorylates PGP to form phosphatidylglycerol (PG). Last, cardiolipin synthase catalyzes the synthesis of cardiolipin by transferring a phosphatidyl group from a second CDP-diacylglycerol to PG. It requires a divalent metal cation cofactor.

## Reactions among these elements
1. Dihydroxyacetone phosphate + NADH => Glycerol 3-phosphate + NAD; catalysed by Glycerol-3-phosphate dehydrogenase [NAD(+)], cytoplasmic (GPD1)
2. Octanoyl-CoA + Glycerol 3-phosphate => Coenzyme A + LysoPA(8:0/0:0); catalysed by Glycerol-3-phosphate acyltransferase (GPAM)
3. LysoPA(8:0/0:0) + Nonadecanoyl-CoA => Coenzyme A + PA(8:0/19:0); catalysed by 1-Acyl-sn-glycerol-3-phosphate acyltransferase epsilon

## Proteins
Glycerol-3-phosphate dehydrogenase [NAD(+)], cytoplasmic (GPD1, P21695); 1-Acyl-sn-glycerol-3-phosphate acyltransferase epsilon (AGPAT5, Q9NUQ2); Phosphatidate cytidylyltransferase 2 (CDS2, O95674); CDP-diacylglycerol--glycerol-3-phosphate 3-phosphatidyltransferase, mitochondrial (PGS1, Q32NB8); Phosphatidylglycerophosphatase and protein-tyrosine phosphatase 1 (PTPMT1, Q8WUK0); Cardiolipin synthase (CRLS1, Q9UJA2); Glycerol-3-phosphate acyltransferase

## Genes in the diagram
GPAM

## Metabolites
Coenzyme A; Cytidine monophosphate; Cytidine triphosphate; Dihydroxyacetone phosphate; Glycerol 3-phosphate; Hydrogen Ion; LysoPA(8:0/0:0); NAD; NADH; Nonadecanoyl-CoA; Octanoyl-CoA; PA(8:0/19:0); PG(16:0/16:0); Phosphate; Pyrophosphate; Water

## References
PMID 16678169, PMID 21173190, PMID 22409430, PMID 16460752, PMID 24549054, PMID 7772607, PMID 14702039, PMID 17974005